Unconfirmed_Organism:_Acetitomaculum_ruminis_DSM_5522_SEED_model (opencobra/COBRA.papers): Phenylalanine, tyrosine and tryptophan biosynthesis
Organism: Acetitomaculum ruminis DSM 5522
18 reactions and 19 genes.
The model file names no subsystems; reactions are grouped by the subsystem or pathway that their identifiers have in BiGG, VMH, KEGG or MetaCyc, so a group may be only a fragment of its pathway.

- ATP + Shikimate ⇌ ADP + H+ + 3-phosphoshikimate in the cytosol_0. ATP:shikimate 3-phosphotransferase (EC 2.7.1.71), encoded by BM153_RS11670 or BM153_RS07530.
- Phosphoenolpyruvate + 3-phosphoshikimate ⇌ Phosphate + 5-O--1-Carboxyvinyl-3-phosphoshikimate in the cytosol_0. Phosphoenolpyruvate 3 phosphoshikimate 5 O 1 carboxyvinyl transferase (EC 2.5.1.19), encoded by BM153_RS01260.
- 5-O--1-Carboxyvinyl-3-phosphoshikimate → Phosphate + Chorismate in the cytosol_0. 5 O 1 Carboxyvinyl 3 phosphoshikimate phosphate lyase chorismate forming (EC 4.2.3.5), encoded by BM153_RS01560.
- L-Glutamine + Chorismate → Pyruvate + L-Glutamate + H+ + Anthranilate in the cytosol_0. Chorismate pyruvate-lyase (amino-accepting) (EC 4.1.3.27), encoded by BM153_RS08105 and BM153_RS08110.
- Anthranilate + PRPP → PPi + H+ + N-5-phosphoribosyl-anthranilate in the cytosol_0. N 5 Phospho D ribosylanthranilate pyrophosphate phosphoribosyl transferase (EC 2.4.2.18), encoded by BM153_RS08080.
- N-5-phosphoribosyl-anthranilate ⇌ 1-(2-carboxyphenylamino)-1-deoxyribulose 5-phosphate in the cytosol_0. N-(5-Phospho-beta-D-ribosyl)anthranilate ketol-isomerase (EC 5.3.1.24), encoded by BM153_RS08095.
- H+ + 1-(2-carboxyphenylamino)-1-deoxyribulose 5-phosphate → H2O + CO2 + Indoleglycerol phosphate in the cytosol_0. 1 2 Carboxyphenylamino 1 deoxy D ribulose 5 phosphate carboxy lyasecyclizing (EC 4.1.1.48), encoded by BM153_RS08100.
- Indoleglycerol phosphate ⇌ Glyceraldehyde3-phosphate + indol in the cytosol_0. 1S 2R 1 C indol 3 ylglycerol 3 phosphate D glyceraldehyde 3 phosphate lyase (EC 4.1.2.8, 4.2.1.20), encoded by BM153_RS08085 and BM153_RS08090.
- L-Serine + indol → H2O + L-Tryptophan in the cytosol_0. L serine hydro lyase adding indole L tryptophan forming (EC 4.2.1.122, 4.2.1.20), encoded by BM153_RS08090 and BM153_RS08085.
- NH3 + Chorismate → H2O + Pyruvate + H+ + Anthranilate in the cytosol_0. chorismate pyruvate lyase amino accepting anthranilate forming (EC 4.1.3.27), encoded by BM153_RS08105 and BM153_RS08110.
- NADP + Shikimate ⇌ NADPH + H+ + 3-Dehydroshikimate in the cytosol_0. Shikimate NADP plus 3 oxidoreductase (EC 1.1.1.25, 1.1.1.282), encoded by BM153_RS11665.
- Oxaloacetate + Pretyrosine ⇌ L-Aspartate + Prephenate in the cytosol_0. L arogenate 2 oxoglutarate aminotransferase (EC 2.6.1.57, 2.6.1.78), encoded by BM153_RS05800.
- NAD + Prephenate → NADH + CO2 + p-hydroxyphenylpyruvate in the cytosol_0. Prephenate:NAD+ oxidoreductase(decarboxylating) (EC 1.3.1.12), encoded by BM153_RS01255.
- NADP + Prephenate → NADPH + CO2 + p-hydroxyphenylpyruvate in the cytosol_0. Prephenate:NADP+ oxidoreductase(decarboxylating) (EC 1.3.1.13), encoded by BM153_RS01255.
- H+ + Prephenate → H2O + CO2 + Phenylpyruvate in the cytosol_0. prephenate hydro lyase decarboxylating phenylpyruvate forming (EC 4.2.1.51, 4.2.1.91), encoded by BM153_RS06300.
- H2O + Phosphoenolpyruvate + D-Erythrose4-phosphate → Phosphate + DAHP in the cytosol_0. Phosphoenolpyruvate D erythrose 4 phosphate C 1 carboxyvinyltransferase phosphate hydrolysing 2 carboxy 2 oxoethyl forming (EC 2.5.1.54, 4.1.2.15), encoded by BM153_RS01250 and BM153_RS05755 and unknown gene.
- DAHP → Phosphate + 5-Dehydroquinate in the cytosol_0. 2 Dehydro 3 deoxy D arabino heptonate 7 phosphate phosphate lyase cyclyzing (EC 4.2.3.4), encoded by BM153_RS00890.
- 5-Dehydroquinate → H2O + 3-Dehydroshikimate in the cytosol_0. 3-Dehydroquinate hydro-lyase (EC 4.2.1.10), encoded by BM153_RS05760.